gapfilled_cpd00003_c0 (C-CoMP-STC/GEM-mit1002): Terpenoid backbone biosynthesis
Organism: an organism or community that the file does not name
9 reactions and 9 genes.
The model file names no subsystems; reactions are grouped by the subsystem or pathway that their identifiers have in BiGG, VMH, KEGG or MetaCyc, so a group may be only a fragment of its pathway.

reaction | equation | compartment | EC | gene rule | PMID
1-Deoxy-D-xylulose-5-phosphate isomeroreductase | NADP + 2-C-methyl-D-erythritol4-phosphate <=> NADPH + H+ + 1-deoxy-D-xylulose5-phosphate | cytosol | 1.1.1.267 | 984 | -
(R)-Mevalonate:NADP+ oxidoreductase (CoA acylating) | 2 NADPH + 2 H+ + HMG-CoA => 2 NADP + CoA + Mevalonic acid | cytosol | 1.1.1.34 | 3531 or 776 | -
1-hydroxy-2-methyl-2-(E)-butenyl 4-diphosphate reductase (dmpp) | NADH + H+ + 1-Hydroxy-2-methyl-2-butenyl 4-diphosphate => H2O + NAD + DMAPP | cytosol | 1.17.1.2 | 2649 | -
CTP: 2-C-Methyl-D-erythritol 4-phosphate cytidylyltransferase | CTP + 2-C-methyl-D-erythritol4-phosphate => PPi + 4--cytidine5-diphospho-2-C-methyl-D-erythritol | cytosol | 2.7.7.60 | 611 | -
ATP:4-(Cytidine 5'-diphospho)-2-C-methyl-D-erythritol 2-phosphotransferase | ATP + 4--cytidine5-diphospho-2-C-methyl-D-erythritol => ADP + H+ + 2-phospho-4--cytidine5-diphospho-2-C-methyl-D-erythritol | cytosol | 2.7.1.148 | 1449 | -
2-Phospho-4-(cytidine 5'-diphospho)-2-C-methyl-D-erythritol CMP-lyase (cyclizing) | 2-phospho-4--cytidine5-diphospho-2-C-methyl-D-erythritol <=> CMP + 2-C-methyl-D-erythritol2-4-cyclodiphosphate | cytosol | 4.6.1.12 | 610 | -
isopentenyl-diphosphate:NAD(P)+ oxidoreductase | NADPH + H+ + 1-Hydroxy-2-methyl-2-butenyl 4-diphosphate => H2O + NADP + Isopentenyldiphosphate | cytosol | 1.17.1.2 | 2649 | -
Geranyl-diphosphate:isopentenyl-diphosphate geranyltrans-transferase | Isopentenyldiphosphate + Geranyldiphosphate => PPi + H+ + Farnesyldiphosphate | cytosol | 2.5.1.10 | 2602 | -
(2E,6E)-farnesyl-diphosphate:isopentenyl-diphosphate farnesyltranstransferase (adding 5 isopentenyl units) | 5 Isopentenyldiphosphate + Farnesyldiphosphate => 5 PPi + 5 H+ + Farnesylfarnesylgeraniol | cytosol | 2.5.1.90 | 559 | -

Genes: 984, 3531, 776, 610, 1449, 2649, 611, 2602, 559